One subsystem of . (ModelSEED/MicrobiomeNotebooks), a genome-scale metabolic model of Anaerostipes caccae L1-92: 3 reactions and 2 genes.
The model file names no subsystems; reactions are grouped by the subsystem or pathway that their identifiers have in BiGG, VMH, KEGG or MetaCyc, so a group may be only a fragment of its pathway.

1. carbonate hydro-lyase (carbon-dioxide-forming), EC 4.2.1.1
   H+ + H2CO3 <-> H2O + CO2  (cytosol)
   Genes: KCEMEB_04775

2. Ammonia:ferredoxin oxidoreductase, EC 1.7.7.1
   8 H+ + Nitrite + 6 Reducedferredoxin -> 2 H2O + NH3 + 6 Oxidizedferredoxin  (cytosol)
   Genes: KCEMEB_07850

3. carbamate hydro-lyase, EC 3.5.1.110, 4.2.1.104
   2 H+ + Carbamate -> CO2 + NH3  (cytosol)

Genes: KCEMEB_04775, KCEMEB_07850

Subsystem: Nitrogen metabolism